Glyoxylate and dicarboxylate metabolism in Treponema pallidum subsp. pertenue
Subsystem of 168.12 (emmamglass/Bacterial_Pathogens_GENRE_Database), a genome-scale metabolic model of Treponema pallidum subsp. pertenue. It holds 3 reactions and 3 genes.
The model file names no subsystems; reactions are grouped by the subsystem or pathway that their identifiers have in BiGG, VMH, KEGG or MetaCyc, so a group may be only a fragment of its pathway.
Gene identifiers with a prefix, such as tpa:TP_0568, appear to be sequence matches in KEGG and can belong to other species.

reaction | equation | compartment | EC | gene rule | PMID
rxn18964_c: 2-Keto-4-Hydroxyglutaric Aldolase | 4-Hydroxy-2-oxoglutarate <-> Glyoxalate + Pyruvate | cytosol | 4.1.3.16, 4.1.3.42 | tpa:TP_0568 | -
rxn35247_c: Phosphoglycolate Phosphatase, Glyoxysomal | 2-Phosphoglycolate + H2O -> Glycolate + Phosphate | cytosol | 3.1.3.18 | tpa:TP_0554 or tpi:TREPR_1028 | -
rxn00908_c: glycine synthase | NAD + Glycine + Tetrahydrofolate <-> NADH + CO2 + NH3 + 5-10-Methylenetetrahydrofolate | cytosol | 1.4.4.2, 1.8.1.4, 2.1.2.10 | - | -